One subsystem of BT (cumbof/muODE), a genome-scale metabolic model of an organism or community that the file does not name: 6 reactions and 14 genes.

- H2O + LACT => D-Glucose + Galactose in the cytosol. Lactose galactohydrolase (EC 3.2.1.108), encoded by CP092641_1_1057 or CP092641_1_1175 or CP092641_1_1223 or CP092641_1_1542 or CP092641_1_1948 or CP092641_1_2054 or CP092641_1_2146 or CP092641_1_2576 or CP092641_1_2595 or CP092641_1_3002 or CP092641_1_3474 or CP092641_1_3722 or CP092641_1_4363 or CP092641_1_50. KEGG R01100, R06114; MetaNetX MNXR101000.
- H2O + beta-Lactose => beta-D-Glucose + beta D-Galactose in the cytosol. Lactose galactohydrolase (EC 3.2.1.108), encoded by CP092641_1_1057 or CP092641_1_1175 or CP092641_1_1223 or CP092641_1_1542 or CP092641_1_1948 or CP092641_1_2054 or CP092641_1_2146 or CP092641_1_3002 or CP092641_1_3722 or CP092641_1_4363 or CP092641_1_50.
- H2O + LACT => Galactose + ALPHA-D-GLUCOSE in the cytosol. Lactose galactohydrolase (EC 3.2.1.108), encoded by CP092641_1_1057 or CP092641_1_1175 or CP092641_1_1223 or CP092641_1_1542 or CP092641_1_1948 or CP092641_1_2054 or CP092641_1_2146 or CP092641_1_2576 or CP092641_1_2595 or CP092641_1_3002 or CP092641_1_3474 or CP092641_1_3722 or CP092641_1_4363 or CP092641_1_50.
- H2O + LACT => beta D-Galactose + ALPHA-D-GLUCOSE in the cytosol. Lactose galactohydrolase (EC 3.2.1.108), encoded by CP092641_1_1057 or CP092641_1_1175 or CP092641_1_1223 or CP092641_1_1542 or CP092641_1_1948 or CP092641_1_2054 or CP092641_1_2146 or CP092641_1_3002 or CP092641_1_3722 or CP092641_1_4363 or CP092641_1_50.
- H2O + LACT => beta-D-Glucose + beta D-Galactose in the cytosol. Lactase (EC 3.2.1.108), encoded by CP092641_1_1057 or CP092641_1_1175 or CP092641_1_1223 or CP092641_1_1542 or CP092641_1_1948 or CP092641_1_2054 or CP092641_1_2146 or CP092641_1_3002 or CP092641_1_3722 or CP092641_1_4363 or CP092641_1_50.
- H2O + beta-Lactose => D-Glucose + Galactose in the cytosol. Lactose galactohydrolase (EC 3.2.1.108), encoded by CP092641_1_1057 or CP092641_1_1175 or CP092641_1_1223 or CP092641_1_1542 or CP092641_1_1948 or CP092641_1_2054 or CP092641_1_2146 or CP092641_1_3002 or CP092641_1_3722 or CP092641_1_4363 or CP092641_1_50.

Genes: CP092641_1_1057, CP092641_1_1175, CP092641_1_1223, CP092641_1_1542, CP092641_1_1948, CP092641_1_2054, CP092641_1_2146, CP092641_1_2576, CP092641_1_2595, CP092641_1_3002, CP092641_1_3474, CP092641_1_3722, CP092641_1_4363, CP092641_1_50

Subsystem: lactose degradation III